One subsystem of Psychrobacter_cryohalolentis_S28_bc23_testmultiplegenomes (TheMEMOLab/SalmonMicrobialGenomeAtlas_SMGA), a genome-scale metabolic model of Psychrobacter cryohalolentis: 19 reactions and 24 genes.

1. L-aspartate oxidase, EC 1.4.3.16, 1.4.3.2
   L-aspartate + H2O + O2 => Hydrogen peroxide + Ammonium + Oxaloacetate  (cytosol)
   Genes: Psychrobacter_cryohalolentis_S28_bc23__testmultiplegenomes.RAST.CDS.670

2. L-aspartate oxidase, EC 1.5.99
   L-aspartate + Fumarate => H+ + Iminoaspartate + Succinate  (cytosol)

3. quinolinate synthase, EC 2.5.1.72
   Dihydroxyacetone phosphate + Iminoaspartate => 2 H2O + phosphate + quinolinate(2-)  (cytosol)
   Genes: Psychrobacter_cryohalolentis_S28_bc23__testmultiplegenomes.RAST.CDS.671

4. Nicotinate-Nucleotide Diphosphorylase (Carboxylating), EC 2.4.2.19
   2 H+ + 5-Phospho-alpha-D-ribose 1-diphosphate + quinolinate(2-) => CO2 + Nicotinate D-ribonucleotide + Diphosphate  (cytosol)
   Genes: Psychrobacter_cryohalolentis_S28_bc23__testmultiplegenomes.RAST.CDS.675

5. Nicotinate-Nucleotide Adenylyltransferase, EC 2.7.7.1, 2.7.7.18
   ATP + H+ + Nicotinate D-ribonucleotide => Deamino-NAD+ + Diphosphate  (cytosol)
   Genes: Psychrobacter_cryohalolentis_S28_bc23__testmultiplegenomes.RAST.CDS.237

6. NAD synthase (nh3), EC 6.3.1.5, 6.3.5.1
   ATP + Deamino-NAD+ + Ammonium => AMP + H+ + NAD+ + Diphosphate  (cytosol)
   Genes: Psychrobacter_cryohalolentis_S28_bc23__testmultiplegenomes.RAST.CDS.324

7. Nicotinate-nucleotide dimethylbenzimidazole phosphoribosyltransferase, EC 2.4.2.21
   5,6-Dimethylbenzimidazole + Nicotinate D-ribonucleotide => N1-(5-Phospho-alpha-D-ribosyl)-5,6-dimethylbenzimidazole + H+ + Nicotinate  (cytosol)
   Genes: Psychrobacter_cryohalolentis_S28_bc23__testmultiplegenomes.RAST.CDS.1141

8. nicotinic acid mononucleotide pyrophosphorylase, EC 6.3.4.21
   ATP + H2O + Nicotinate + 5-Phospho-alpha-D-ribose 1-diphosphate => ADP + Nicotinate D-ribonucleotide + phosphate + Diphosphate  (cytosol)
   Genes: Psychrobacter_cryohalolentis_S28_bc23__testmultiplegenomes.RAST.CDS.1205 or Psychrobacter_cryohalolentis_S28_bc23__testmultiplegenomes.RAST.CDS.1204

9. Nicotinate D-Ribonucleotide Phosphohydrolase, EC 3.1.3.-, 3.1.3.5
   H2O + Nicotinate D-ribonucleotide => Nicotinate D-ribonucleoside + phosphate  (cytosol)
   Genes: Psychrobacter_cryohalolentis_S28_bc23__testmultiplegenomes.RAST.CDS.724 or Psychrobacter_cryohalolentis_S28_bc23__testmultiplegenomes.RAST.CDS.2436 or Psychrobacter_cryohalolentis_S28_bc23__testmultiplegenomes.RAST.CDS.180

10. NAPRTase, EC 2.4.2.11
   H+ + Nicotinate + 5-Phospho-alpha-D-ribose 1-diphosphate => Nicotinate D-ribonucleotide + Diphosphate  (cytosol)
   Genes: Psychrobacter_cryohalolentis_S28_bc23__testmultiplegenomes.RAST.CDS.1205 or Psychrobacter_cryohalolentis_S28_bc23__testmultiplegenomes.RAST.CDS.1204

11. L-aspartate oxidase, EC 1.4.3.16
   L-aspartate + O2 => Hydrogen peroxide + H+ + Iminoaspartate  (cytosol)
   Genes: Psychrobacter_cryohalolentis_S28_bc23__testmultiplegenomes.RAST.CDS.670

12. NAD diphosphatase, EC 3.6.1.22, 3.6.1.9
   H2O + NAD+ => AMP + 2 H+ + NMN  (cytosol)
   Genes: Psychrobacter_cryohalolentis_S28_bc23__testmultiplegenomes.RAST.CDS.926

13. nicotinamide-nucleotide adenylyltransferase, EC 2.7.7.1, 2.7.7.18
   ATP + H+ + NMN => NAD+ + Diphosphate  (cytosol)
   Genes: Psychrobacter_cryohalolentis_S28_bc23__testmultiplegenomes.RAST.CDS.2227 or Psychrobacter_cryohalolentis_S28_bc23__testmultiplegenomes.RAST.CDS.2379 or Psychrobacter_cryohalolentis_S28_bc23__testmultiplegenomes.RAST.CDS.237

14. NMN phosphatase
   ADP + H+ + NMN => ATP + N-Ribosylnicotinamide  (cytosol)
   Genes: Psychrobacter_cryohalolentis_S28_bc23__testmultiplegenomes.RAST.CDS.1532 or Psychrobacter_cryohalolentis_S28_bc23__testmultiplegenomes.RAST.CDS.2227

15. NAD Kinase, EC 2.7.1.23
   ATP + NAD+ => ADP + H+ + NADP+  (cytosol)
   Genes: Psychrobacter_cryohalolentis_S28_bc23__testmultiplegenomes.RAST.CDS.1779

16. NAD kinase (dTTP), EC 2.7.1.23
   dTTP + NAD+ => dTDP + H+ + NADP+  (cytosol)
   Genes: Psychrobacter_cryohalolentis_S28_bc23__testmultiplegenomes.RAST.CDS.1779

17. Nicotinamide Ribotide (NMN) Synthetase, EC 2.4.2.12
   H+ + Nicotinamide + 5-Phospho-alpha-D-ribose 1-diphosphate => NMN + Diphosphate  (cytosol)
   Genes: Psychrobacter_cryohalolentis_S28_bc23__testmultiplegenomes.RAST.CDS.2380

18. NAD(P) transhydrogenase (B-specific)
   NAD+ + NADPH <=> NADH + NADP+  (cytosol)
   Genes: (Psychrobacter_cryohalolentis_S28_bc23__testmultiplegenomes.RAST.CDS.1471 or Psychrobacter_cryohalolentis_S28_bc23__testmultiplegenomes.RAST.CDS.608) or Psychrobacter_cryohalolentis_S28_bc23__testmultiplegenomes.RAST.CDS.1151 or (Psychrobacter_cryohalolentis_S28_bc23__testmultiplegenomes.RAST.CDS.607 or Psychrobacter_cryohalolentis_S28_bc23__testmultiplegenomes.RAST.CDS.1470) or (Psychrobacter_cryohalolentis_S28_bc23__testmultiplegenomes.RAST.CDS.1472 or Psychrobacter_cryohalolentis_S28_bc23__testmultiplegenomes.RAST.CDS.609)

19. NAD(P) transhydrogenase, EC 1.6.1.1
   2 H+ [extracellular space] + NADH [cytosol] + NADP+ [cytosol] => 2 H+ [cytosol] + NAD+ [cytosol] + NADPH [cytosol]
   Genes: (Psychrobacter_cryohalolentis_S28_bc23__testmultiplegenomes.RAST.CDS.1471 or Psychrobacter_cryohalolentis_S28_bc23__testmultiplegenomes.RAST.CDS.608) or (Psychrobacter_cryohalolentis_S28_bc23__testmultiplegenomes.RAST.CDS.1472 or Psychrobacter_cryohalolentis_S28_bc23__testmultiplegenomes.RAST.CDS.609) or (Psychrobacter_cryohalolentis_S28_bc23__testmultiplegenomes.RAST.CDS.1470 or Psychrobacter_cryohalolentis_S28_bc23__testmultiplegenomes.RAST.CDS.607) or Psychrobacter_cryohalolentis_S28_bc23__testmultiplegenomes.RAST.CDS.1151

Subsystem: NAD metabolism